AGORA2 Klebsiella pneumoniae subsp pneumoniae ST258 K26BO: NAD metabolism
Organism: Klebsiella pneumoniae subsp pneumoniae ST258 K26BO
24 reactions and 32 genes.
Reactions are grouped by the subsystem they have in other AGORA2 strains.

- L-aspartate + Water + O2 -> Hydrogen peroxide + Ammonium + Oxaloacetate in the cytoplasm. L-aspartate oxidase (EC 1.4.3.16), encoded by WP_002914076.1 or BN426_RS10665.
- L-aspartate + Nicotinamide adenine dinucleotide -> 2 proton + Iminoaspartate + Nicotinamide adenine dinucleotide - reduced in the cytoplasm. L-aspartate oxidase (EC 1.4.3.16), encoded by WP_004151778.1.
- Dihydroxyacetone phosphate + Iminoaspartate -> 2 Water + hydrogenphosphate + quinolinate(2-) in the cytoplasm. quinolinate synthase (EC 4.1.99.-), encoded by WP_002895074.1 or BN426_RS03515.
- 2 proton + 5-Phospho-alpha-D-ribose 1-diphosphate + quinolinate(2-) -> Carbon dioxide + Nicotinate D-ribonucleotide + Diphosphate in the cytoplasm. Nicotinate-Nucleotide Diphosphorylase (Carboxylating) (EC 2.4.2.19), encoded by BN426_RS16795 or WP_002889733.1.
- ATP + proton + Nicotinate D-ribonucleotide -> Deamino-NAD+ + Diphosphate in the cytoplasm. Nicotinate-Nucleotide Adenylyltransferase (EC 2.7.7.1, 2.7.7.18), encoded by BN426_RS03875 or BN426_RS03875.
- ATP + Deamino-NAD+ + Ammonium -> AMP + proton + Nicotinamide adenine dinucleotide + Diphosphate in the cytoplasm. NAD synthase (nh3) (EC 6.3.1.5, 6.3.5.1), encoded by BN426_RS08885 or WP_004185139.1.
- ATP + Deamino-NAD+ + L-glutamine + Water -> AMP + L-glutamate + proton + Nicotinamide adenine dinucleotide + Diphosphate in the cytoplasm. NAD Synthase (Glutamine-Hydrolysing) (EC 6.3.5.1), encoded by WP_004185139.1.
- Deamino-NAD+ + Water <-> AMP + 2 proton + Nicotinate D-ribonucleotide in the cytoplasm. Deamino-NAD+ Nucleotidohydrolase (EC 3.6.1.9), encoded by WP_004198440.1.
- 5,6-Dimethylbenzimidazole + Nicotinate D-ribonucleotide -> N1-(5-Phospho-alpha-D-ribosyl)-5,6-dimethylbenzimidazole + proton + Nicotinate in the cytoplasm. Nicotinate-nucleotide dimethylbenzimidazole phosphoribosyltransferase (EC 2.4.2.21), encoded by WP_004151493.1 or BN426_RS07210 or WP_004226891.1 or BN426_RS26410.
- proton + Nicotinate + 5-Phospho-alpha-D-ribose 1-diphosphate -> Nicotinate D-ribonucleotide + Diphosphate in the cytoplasm. NAPRTase (EC 2.4.2.11), encoded by BN426_RS20810 or WP_002898217.1.
- Water + Nicotinate D-ribonucleotide -> Nicotinate D-ribonucleoside + hydrogenphosphate in the cytoplasm. Nicotinate D-Ribonucleotide Phosphohydrolase (EC 3.1.3.-, 3.1.3.5), encoded by BN426_RS22345 or BN426_RS06160.
- proton + Nicotinate + alpha-D-Ribose 1-phosphate <-> Nicotinate D-ribonucleoside + hydrogenphosphate in the cytoplasm. nucleotide phosphatase (EC 2.4.2.1), encoded by BN426_RS13545 or WP_002887789.1.
- L-aspartate + Fumarate -> proton + Iminoaspartate + Succinate in the cytoplasm. L-aspartate oxidase (EC 1.4.3.16), no gene assigned.
- L-aspartate + O2 -> Hydrogen peroxide + proton + Iminoaspartate in the cytoplasm. L-aspartate oxidase (EC 1.4.3.16), encoded by WP_002914076.1 or BN426_RS10665.
- L-aspartate + Nicotinamide adenine dinucleotide phosphate -> 2 proton + Iminoaspartate + Nicotinamide adenine dinucleotide phosphate - reduced in the cytoplasm. L-aspartate:nad[c]P+ oxidoreductase (deaminating) (EC 1.4.1.21), encoded by WP_004151778.1.
- Water + Nicotinamide adenine dinucleotide -> AMP + 2 proton + NMN in the cytoplasm. NAD diphosphatase (EC 3.6.1.22, 3.6.1.9), encoded by WP_004198440.1.
- ATP + proton + NMN -> Nicotinamide adenine dinucleotide + Diphosphate in the cytoplasm. nicotinamide-nucleotide adenylyltransferase (EC 2.7.7.1, 2.7.7.18), encoded by BN426_RS13520 or BN426_RS03875.
- ADP + proton + NMN -> ATP + N-Ribosylnicotinamide in the cytoplasm. NMN phosphatase (EC 3.1.3.2), encoded by BN426_RS13520 or BN426_RS13365.
- hydrogenphosphate + N-Ribosylnicotinamide <-> proton + Nicotinamide + alpha-D-Ribose 1-phosphate in the cytoplasm. Purine-Nucleoside Phosphorylase (EC 2.4.2.-, 2.4.2.1), encoded by BN426_RS13545 or WP_002887789.1.
- Water + Nicotinamide -> Nicotinate + Ammonium in the cytoplasm. nicotinamidase (EC 3.5.1.19), encoded by BN426_RS04295 or WP_002898927.1.
- ATP + Nicotinamide adenine dinucleotide -> ADP + proton + Nicotinamide adenine dinucleotide phosphate in the cytoplasm. NAD Kinase (EC 2.7.1.23), encoded by BN426_RS04160.
- dTTP + Nicotinamide adenine dinucleotide -> dTDP + proton + Nicotinamide adenine dinucleotide phosphate in the cytoplasm. NAD kinase (dTTP) (EC 2.7.1.23), encoded by BN426_RS04160.
- Water + Nicotinamide adenine dinucleotide phosphate -> Nicotinamide adenine dinucleotide + hydrogenphosphate in the cytoplasm. NADP phosphatase (EC 3.1.3.-, 3.1.3.1, 3.1.3.2), encoded by WP_002911505.1.
- Nicotinamide adenine dinucleotide + Nicotinamide adenine dinucleotide phosphate - reduced <-> Nicotinamide adenine dinucleotide - reduced + Nicotinamide adenine dinucleotide phosphate in the cytoplasm. NAD(P) transhydrogenase (B-specific) (EC 1.6.1.1), encoded by BN426_RS12480 or WP_002883016.1 or BN426_RS25235 or BN426_RS25230 or WP_002903386.1.

Genes: WP_002914076.1, BN426_RS10665, WP_004151778.1, WP_004198440.1, BN426_RS04160, WP_002911505.1, BN426_RS08885, WP_004185139.1, BN426_RS20810, WP_002898217.1, BN426_RS13520, BN426_RS03875, BN426_RS13365, BN426_RS04295, WP_002898927.1, WP_004151493.1, BN426_RS07210, WP_004226891.1, BN426_RS26410, BN426_RS16795, WP_002889733.1, BN426_RS13545, WP_002887789.1, BN426_RS22345, BN426_RS06160, WP_002895074.1, BN426_RS03515, BN426_RS12480, WP_002883016.1, BN426_RS25235, BN426_RS25230, WP_002903386.1